One subsystem of KBase model GCF_000092125.1, a genome-scale metabolic model of Allomeiothermus silvanus DSM 9946: 36 reactions and 8 genes.
The model file names no subsystems; reactions are grouped by the subsystem or pathway that their identifiers have in BiGG, VMH, KEGG or MetaCyc, so a group may be only a fragment of its pathway.

1. diacylglycerol kinase (n-C14:1), EC 2.7.1.107
   ATP + 1,2-Diacyl-sn-glycerol ditetradec-7-enoyl ⇌ ADP + 1,2-ditetradec-7-enoyl-sn-glycerol 3-phosphate  (cytosol)
   Genes: MESIL_RS11230

2. CDP-diacylglycerol synthetase (n-C14:1), EC 2.7.7.41
   CTP + 1,2-ditetradec-7-enoyl-sn-glycerol 3-phosphate ⇌ PPi + H+ + CDP-1,2-ditetradec-7-enoylglycerol  (cytosol)
   Genes: MESIL_RS09860

3. Glycerophosphodiester phosphodiesterase (Glycerophosphoglycerol), EC 3.1.4.46
   H2O + Glycerophosphoglycerol → H+ + Glycerol-3-phosphate + Glycerol  (cytosol)
   Genes: MESIL_RS16050

4. glycerol-3-phosphate acyltransferase (C18:0), EC 2.3.1.15
   H+ + Glycerol-3-phosphate + Octadecanoyl-ACP → ACP + 1-octadecanoyl-sn-glycerol 3-phosphate  (cytosol)
   Genes: MESIL_RS15210 and MESIL_RS14160 and MESIL_RS11870

5. 1-octadecanoyl-sn-glycerol 3-phosphate O-acyltransferase (n-C18:0), EC 2.3.1.51
   2 H+ + Octadecanoyl-ACP + 1-octadecanoyl-sn-glycerol 3-phosphate → ACP + 1,2-dioctadecanoyl-sn-glycerol 3-phosphate  (cytosol)
   Genes: MESIL_RS02205

6. CDP-diacylglycerol synthetase (n-C18:0), EC 2.7.7.41
   CTP + 1,2-dioctadecanoyl-sn-glycerol 3-phosphate ⇌ PPi + H+ + CDP-1,2-dioctadecanoylglycerol  (cytosol)
   Genes: MESIL_RS09860

7. Phosphatidylserine syntase (n-C18:0), EC 2.7.8.8
   L-Serine + CDP-1,2-dioctadecanoylglycerol → CMP + 2 H+ + phosphatidylserine dioctadecanoyl  (cytosol)

8. Phosphatidylserine decarboxylase (n-C18:0), EC 4.1.1.65
   2 H+ + phosphatidylserine dioctadecanoyl → CO2 + phosphatidylethanolamine dioctadecanoyl  (cytosol)

9. Phosphatidylglycerol synthase (n-C18:0), EC 2.7.8.5
   Glycerol-3-phosphate + CDP-1,2-dioctadecanoylglycerol → CMP + Phosphatidylglycerophosphate dioctadecanoyl  (cytosol)

10. phosphatidylglycerol phosphate phosphatase (n-C18:0), EC 3.1.3.27
   H2O + Phosphatidylglycerophosphate dioctadecanoyl → Phosphate + H+ + Phosphatidylglycerol dioctadecanoyl  (cytosol)

11. diacylglycerol kinase (n-C18:0), EC 2.7.1.107
   ATP + 1,2-Diacyl-sn-glycerol dioctadecanoyl ⇌ ADP + 1,2-dioctadecanoyl-sn-glycerol 3-phosphate  (cytosol)
   Genes: MESIL_RS11230

12. glycerol-3-phosphate acyltransferase (C12:0), EC 2.3.1.15
   Glycerol-3-phosphate + Dodecanoyl-ACP → ACP + 1-dodecanoyl-sn-glycerol 3-phosphate  (cytosol)
   Genes: MESIL_RS15210 and MESIL_RS14160 and MESIL_RS11870

13. 1-tetradecanoyl-sn-glycerol 3-phosphate O-acyltransferase (n-C12:0), EC 2.3.1.51
   H+ + Dodecanoyl-ACP + 1-dodecanoyl-sn-glycerol 3-phosphate → ACP + 1,2-didodecanoyl-sn-glycerol 3-phosphate  (cytosol)
   Genes: MESIL_RS02205

14. CDP-diacylglycerol synthetase (n-C12:0), EC 2.7.7.41
   CTP + 1,2-didodecanoyl-sn-glycerol 3-phosphate ⇌ PPi + H+ + CDP-1,2-didodecanoylglycerol  (cytosol)
   Genes: MESIL_RS09860

15. diacylglycerol kinase (n-C12:0), EC 2.7.1.107
   ATP + 1,2-Diacyl-sn-glycerol didodecanoyl ⇌ ADP + 1,2-didodecanoyl-sn-glycerol 3-phosphate  (cytosol)
   Genes: MESIL_RS11230

16. glycerol-3-phosphate acyltransferase (C14:0), EC 2.3.1.15
   Glycerol-3-phosphate + Myristoyl-ACP → ACP + 1-tetradecanoyl-sn-glycerol 3-phosphate  (cytosol)
   Genes: MESIL_RS15210 and MESIL_RS14160 and MESIL_RS11870

17. 1-tetradecanoyl-sn-glycerol 3-phosphate O-acyltransferase (n-C14:0), EC 2.3.1.51
   H+ + Myristoyl-ACP + 1-tetradecanoyl-sn-glycerol 3-phosphate → ACP + 1,2-ditetradecanoyl-sn-glycerol 3-phosphate  (cytosol)
   Genes: MESIL_RS02205

18. CDP-diacylglycerol synthetase (n-C14:0), EC 2.7.7.41
   CTP + 1,2-ditetradecanoyl-sn-glycerol 3-phosphate ⇌ PPi + H+ + CDP-1,2-ditetradecanoylglycerol  (cytosol)
   Genes: MESIL_RS09860

19. diacylglycerol kinase (n-C14:0), EC 2.7.1.107
   ATP + 1,2-Diacyl-sn-glycerol ditetradecanoyl ⇌ ADP + 1,2-ditetradecanoyl-sn-glycerol 3-phosphate  (cytosol)
   Genes: MESIL_RS11230

20. sn-Glycerol-3-phosphate:(acceptor) 2-oxidoreductase, EC 1.1.5.3, 1.1.99.5
   FAD + H+ + Glycerol-3-phosphate ⇌ Glycerone-phosphate + FADH2  (cytosol)
   Genes: MESIL_RS14180

21. glycerol-3-phosphate acyltransferase (C18:1), EC 2.3.1.15
   2 H+ + Glycerol-3-phosphate + Octadecenoyl-ACP → ACP + 1-octadec-11-enoyl-sn-glycerol 3-phosphate  (cytosol)
   Genes: MESIL_RS15210 and MESIL_RS14160 and MESIL_RS11870

22. 1-octadec-7-enoyl-sn-glycerol 3-phosphate O-acyltransferase (n-C18:1), EC 2.3.1.51
   H+ + Octadecenoyl-ACP + 1-octadec-11-enoyl-sn-glycerol 3-phosphate → ACP + 1,2-dioctadec-11-enoyl-sn-glycerol 3-phosphate  (cytosol)
   Genes: MESIL_RS02205

23. diacylglycerol kinase (n-C18:1), EC 2.7.1.107
   ATP + 1,2-Diacyl-sn-glycerol dioctadec-11-enoyl ⇌ ADP + 1,2-dioctadec-11-enoyl-sn-glycerol 3-phosphate  (cytosol)
   Genes: MESIL_RS11230

24. CDP-diacylglycerol synthetase (n-C18:1), EC 2.7.7.41
   CTP + 1,2-dioctadec-11-enoyl-sn-glycerol 3-phosphate ⇌ PPi + H+ + CDP-1,2-dioctadec-11-enoylglycerol  (cytosol)
   Genes: MESIL_RS09860

25. glycerol-3-phosphate acyltransferase (C14:1), EC 2.3.1.15
   2 H+ + Glycerol-3-phosphate + Tetradecenoyl-ACP → ACP + 1-tetradec-7-enoyl-sn-glycerol 3-phosphate  (cytosol)
   Genes: MESIL_RS15210 and MESIL_RS14160 and MESIL_RS11870

26. 1-tetradec-7-enoyl-sn-glycerol 3-phosphate O-acyltransferase (n-C14:1), EC 2.3.1.51
   H+ + Tetradecenoyl-ACP + 1-tetradec-7-enoyl-sn-glycerol 3-phosphate → ACP + 1,2-ditetradec-7-enoyl-sn-glycerol 3-phosphate  (cytosol)
   Genes: MESIL_RS02205

27. glycerol-3-phosphate acyltransferase (C16:1), EC 2.3.1.15
   2 H+ + Glycerol-3-phosphate + Hexadecenoyl-ACP → ACP + 1-hexadec-9-enoyl-sn-glycerol 3-phosphate  (cytosol)
   Genes: MESIL_RS15210 and MESIL_RS14160 and MESIL_RS11870

28. 1-hexadec-7-enoyl-sn-glycerol 3-phosphate O-acyltransferase (n-C16:1), EC 2.3.1.51
   H+ + Hexadecenoyl-ACP + 1-hexadec-9-enoyl-sn-glycerol 3-phosphate → ACP + 1,2-dihexadec-9-enoyl-sn-glycerol 3-phosphate  (cytosol)
   Genes: MESIL_RS02205

29. CDP-diacylglycerol synthetase (n-C16:1), EC 2.7.7.41
   CTP + 1,2-dihexadec-9-enoyl-sn-glycerol 3-phosphate ⇌ PPi + H+ + CDP-1,2-dihexadec-9-enoylglycerol  (cytosol)
   Genes: MESIL_RS09860

30. diacylglycerol kinase (n-C16:1), EC 2.7.1.107
   ATP + 1,2-Diacyl-sn-glycerol dihexadec-9-enoyl ⇌ ADP + 1,2-dihexadec-9-enoyl-sn-glycerol 3-phosphate  (cytosol)
   Genes: MESIL_RS11230

31. glycerol-3-phosphate acyltransferase (C16:0), EC 2.3.1.15
   2 H+ + Glycerol-3-phosphate + Palmitoyl-ACP → ACP + 1-hexadecanoyl-sn-glycerol 3-phosphate  (cytosol)
   Genes: MESIL_RS15210 and MESIL_RS14160 and MESIL_RS11870

32. 1-hexadecanoyl-sn-glycerol 3-phosphate O-acyltransferase (n-C16:0), EC 2.3.1.51
   H+ + Palmitoyl-ACP + 1-hexadecanoyl-sn-glycerol 3-phosphate → ACP + 1,2-dihexadecanoyl-sn-glycerol 3-phosphate  (cytosol)
   Genes: MESIL_RS02205

33. diacylglycerol kinase (n-C16:0), EC 2.7.1.107
   ATP + 1,2-Diacyl-sn-glycerol dihexadecanoyl ⇌ ADP + 1,2-dihexadecanoyl-sn-glycerol 3-phosphate  (cytosol)
   Genes: MESIL_RS11230

34. CDP-diacylglycerol synthetase (n-C16:0), EC 2.7.7.41
   CTP + 1,2-dihexadecanoyl-sn-glycerol 3-phosphate ⇌ PPi + H+ + CDP-1,2-dihexadecanoylglycerol  (cytosol)
   Genes: MESIL_RS09860

35. sn-Glycero-3-phosphocholine glycerophosphohydrolase, EC 3.1.4.2, 3.1.4.46
   H2O + Glycerophosphocholine → H+ + Glycerol-3-phosphate + Choline  (cytosol)
   Genes: MESIL_RS16050

36. sn-Glycero-3-phosphoethanolamine glycerophosphohydrolase, EC 3.1.4.2, 3.1.4.46
   H2O + Glycerophosphoethanolamine → H+ + Glycerol-3-phosphate + Aminoethanol  (cytosol)
   Genes: MESIL_RS16050

Subsystem: Glycerophospholipid metabolism